# Lipopolysaccharide biosynthesis - Synechocystis sp. PCC 7338
KEGG pathway synh00540
Organism: Synechocystis sp. PCC 7338 (Prokaryotes > Bacteria > Cyanobacteriota > Synechocystis)
Genes are placed on KEGG's reference pathway by orthology. The organism may not use every step.
Only part of this genome's gene assignments is listed here.
Class: Metabolism > Glycan biosynthesis and metabolism

Reactions:
- UDP-N-acetyl-alpha-D-glucosamine => UDP-3-O-(3-hydroxytetradecanoyl)-N-acetylglucosamine. (3R)-3-Hydroxytetradecanoyl-[acyl-carrier protein] + UDP-N-acetyl-alpha-D-glucosamine <=> Acyl-carrier protein + UDP-3-O-(3-hydroxytetradecanoyl)-N-acetylglucosamine (R04567, EC 2.3.1.129). Catalysed by UDP-N-acetylglucosamine acyltransferase: lpxA (HTZ78_16150).
- UDP-3-O-(3-hydroxytetradecanoyl)-N-acetylglucosamine => UDP-3-O-(3-hydroxytetradecanoyl)-D-glucosamine. UDP-3-O-(3-hydroxytetradecanoyl)-N-acetylglucosamine + H2O <=> UDP-3-O-(3-hydroxytetradecanoyl)-D-glucosamine + Acetate (R04587, EC 3.5.1.108). Catalysed by UDP-3-O-[3-hydroxymyristoyl] N-acetylglucosamine deacetylase: lpxC (HTZ78_07410).
- UDP-3-O-(3-hydroxytetradecanoyl)-D-glucosamine => UDP-2,3-bis(3-hydroxytetradecanoyl)glucosamine. UDP-3-O-(3-hydroxytetradecanoyl)-D-glucosamine + (3R)-3-Hydroxytetradecanoyl-[acyl-carrier protein] <=> UDP-2,3-bis(3-hydroxytetradecanoyl)glucosamine + Acyl-carrier protein (R04550, EC 2.3.1.191). Catalysed by UDP-3-O-[3-hydroxymyristoyl] glucosamine N-acyltransferase: lpxD (HTZ78_07670).
- UDP-2,3-bis(3-hydroxytetradecanoyl)glucosamine + Lipid X => Lipid A disaccharide. UDP-2,3-bis(3-hydroxytetradecanoyl)glucosamine + Lipid X <=> UDP + Lipid A disaccharide (R04606, EC 2.4.1.182). Catalysed by lipid-A-disaccharide synthase: lpxB (HTZ78_15800).
